Pathway: Nonribosomal peptide structures - Rhizobium etli CFN 42
KEGG pathway ret01054
Organism: Rhizobium etli CFN 42 (Prokaryotes > Bacteria > Alphaproteobacteria > Rhizobium)
The steps and any description are KEGG's general ones. This genome's genes are matched to them by orthology.
Class: Metabolism > Metabolism of terpenoids and polyketides

Genes
  RHE_CH02763: probable aspartate racemase protein [K01779; EC 5.1.1.13]
